One subsystem of AGORA2 Anaerostipes nov ERR2221209, a genome-scale metabolic model of Anaerostipes nov ERR2221209, version 2.01: 4 reactions and 3 genes.

1. Aminobutyraldehyde Dehydrogenase, EC 1.2.1.-, 1.2.1.19, 1.2.1.3
   4-Aminobutanal + H2O + NAD+ → 4-Aminobutanoate + 2 H+ + NADH  (cytosol)
   Genes: ERR2221209.contigs.RAST.CDS.2089 or ERR2221209.contigs.RAST.CDS.1832

2. 4-Aminobutyraldehyde:nad[c]+ oxidoreductase, EC 1.2.1.3
   4-Aminobutanal + H2O + NADP+ ⇌ 4-Aminobutanoate + 2 H+ + NADPH  (cytosol)
   Genes: ERR2221209.contigs.RAST.CDS.2089 or ERR2221209.contigs.RAST.CDS.1832

3. Aspartate 1-Decarboxylase, EC 4.1.1.11, 4.1.1.15
   L-aspartate + H+ → beta-alanine + CO2  (cytosol)
   Genes: ERR2221209.contigs.RAST.CDS.100

4. Beta-Aminopropion Aldehyde:NAD+ Oxidoreductase
   beta-Aminopropion aldehyde + H2O + NAD+ → beta-alanine + 2 H+ + NADH  (cytosol)
   Genes: ERR2221209.contigs.RAST.CDS.1832 or ERR2221209.contigs.RAST.CDS.2089

Subsystem: Beta-alanine metabolism